SRR9220362.asm1 (Gibbons-Lab/2021_microbiome_course_data): Butanoate metabolism
Organism: an organism or community that the file does not name
13 reactions and 10 genes.
The model file names no subsystems; reactions are grouped by the subsystem or pathway that their identifiers have in BiGG, VMH, KEGG or MetaCyc, so a group may be only a fragment of its pathway.

reaction | equation | compartment | EC | gene rule | PMID
ALCD4y: Alcohol dehydrogenase (butanol) NADP depnedent | Butanol + Nicotinamide adenine dinucleotide phosphate → Butanal + H+ + Nicotinamide adenine dinucleotide phosphate - reduced | cytosol | 1.1.1.-, 1.1.1.1, 1.1.1.188, 1.1.1.2, 1.1.1.21 | k141_16_312 | -
BTS: Butanol synthase | Butanal + H+ + Nicotinamide adenine dinucleotide - reduced ⇌ 1-Butanol + Nicotinamide adenine dinucleotide | cytosol | 1.1.1.- | k141_16_312 or k141_5_188 or k141_5_485 | -
BTS_nadph: Butanol synthase (NADPH) | Butanal + H+ + Nicotinamide adenine dinucleotide phosphate - reduced → 1-Butanol + Nicotinamide adenine dinucleotide phosphate | cytosol | 1.1.1.-, 1.1.1.1, 1.1.1.188, 1.1.1.2, 1.1.1.21 | k141_16_312 or k141_16_399 | -
BDH: 3-HYDROXYBUTYRATE-DEHYDROGENASE-RXN | (R)-3-Hydroxybutanoate + Nicotinamide adenine dinucleotide ⇌ Acetoacetate + H+ + Nicotinamide adenine dinucleotide - reduced | cytosol | 1.1.1.30 | k141_5_317 | -
BNOCA | Butanoyl-CoA + H+ + Nicotinamide adenine dinucleotide phosphate - reduced → Butanal + Coenzyme A + Nicotinamide adenine dinucleotide phosphate | cytosol | - | k141_16_312 | -
BTCOARx: Butyryl-coA reductase (NADH) | Butanoyl-CoA + H+ + Nicotinamide adenine dinucleotide - reduced → Butanal + Coenzyme A + Nicotinamide adenine dinucleotide | cytosol | 1.2.1.10, 1.2.1.57, 1.2.1.87 | k141_16_312 | -
BTDD_RR: R R  butanediol dehydrogenase | R R 2 3 Butanediol + Nicotinamide adenine dinucleotide ⇌ R Acetoin + H+ + Nicotinamide adenine dinucleotide - reduced | cytosol | 1.1.1.4 | k141_16_310 | -
BUTKr: Butyrate kinase | ATP + Butyrate (n-C4:0) ⇌ ADP + Butanoyl phosphate | cytosol | 2.7.2.7 | - | -
PBUTT: Phosphate butyryltransferase | Butanoyl-CoA + Phosphate ⇌ Butanoyl phosphate + Coenzyme A | cytosol | 2.3.1.19 | k141_5_252 | -
HBCO_nadp: 3-Hydroxybutanoyl-CoA:NADP+ oxidoreductase | Acetoacetyl-CoA + H+ + Nicotinamide adenine dinucleotide phosphate - reduced ⇌ (S)-3-Hydroxybutanoyl-CoA + Nicotinamide adenine dinucleotide phosphate | cytosol | 1.1.1.157, 1.1.1.35 | k141_5_239 | -
HCO3E: HCO3 equilibration reaction | CO2 + H2O ⇌ H+ + Bicarbonate | cytosol | 4.2.1.1 | k141_21_37 (can also be spontaneous) | -
HMGL_2 | Hydroxymethylglutaryl CoA → Acetoacetate + Acetyl-CoA | cytosol | - | k141_5_239 | -
AAAN | Acetaldehyde + Acetyl-CoA + H+ + Nicotinamide adenine dinucleotide - reduced ⇌ S-acetoin + Coenzyme A + Nicotinamide adenine dinucleotide | cytosol | - | k141_5_533 | -

Genes: k141_5_533, k141_16_312, k141_5_317, k141_16_310, k141_5_188, k141_5_485, k141_16_399, k141_5_239, k141_21_37, k141_5_252